1287303.0 (lanl/friendlyNets): Pentose phosphate pathway
Organism: Mesorhizobium sp. LSHC432A00
23 reactions and 29 genes.
The model file names no subsystems; reactions are grouped by the subsystem or pathway that their identifiers have in BiGG, VMH, KEGG or MetaCyc, so a group may be only a fragment of its pathway.

1. ATP:D-ribose 5-phosphotransferase (rxn00772_c0), EC 2.7.1.15
   ATP + D-Ribose → ADP + H+ + ribose-5-phosphate  (cytosol)
   Genes: ESX39749.1 or ESX33412.1 or ESX39523.1 or ESX31142.1 or ESX38938.1

2. D-ribose-5-phosphate aldose-ketose-isomerase (rxn00777_c0), EC 5.3.1.6
   ribose-5-phosphate ⇌ D-Ribulose5-phosphate  (cytosol)
   Genes: ESX35988.1

3. D-Ribulose-5-phosphate 3-epimerase (rxn01116_c0), EC 5.1.3.1
   D-Ribulose5-phosphate ⇌ D-Xylulose5-phosphate  (cytosol)
   Genes: ESX37217.1 or ESX34817.1

4. Sedoheptulose-7-phosphate:D-glyceraldehyde-3-phosphate glycolaldehyde transferase (rxn01200_c0), EC 2.2.1.1
   Glyceraldehyde3-phosphate + Sedoheptulose7-phosphate ⇌ ribose-5-phosphate + D-Xylulose5-phosphate  (cytosol)
   Genes: ESX33686.1

5. ATP:D-ribose-5-phosphate diphosphotransferase (rxn00770_c0), EC 2.7.6.1
   ATP + ribose-5-phosphate ⇌ AMP + H+ + PRPP  (cytosol)
   Genes: ESX39074.1

6. D-Ribose 1,5-phosphomutase (rxn00778_c0), EC 5.4.2.2, 5.4.2.7
   Ribose 1-phosphate ⇌ ribose-5-phosphate  (cytosol)
   Genes: ESX37450.1

7. D-arabino-hex-3-ulose-6-phosphate formaldehyde-lyase (D-ribulose-5-phosphate-forming) (rxn03643_c0), EC 4.1.2.43
   Formaldehyde + D-Ribulose5-phosphate → D-arabino-6-Phospho-hex-3-ulose  (cytosol)

8. D-arabino-hex-3-ulose-6-phosphate isomerase (rxn16622_c0), EC 5.3.1.27
   D-arabino-6-Phospho-hex-3-ulose → 6-O-phosphonato-beta-D-fructofuranose  (cytosol)

9. ATP:(R)-glycerate 2-phosphotransferase (rxn08647_c0), EC 2.7.1.-, 2.7.1.165, 2.7.1.31
   ATP + Glycerate → ADP + H+ + 2-Phospho-D-glycerate  (cytosol)
   Genes: ESX37152.1

10. ATP:ribose-1,5-bisphosphate phosphotransferase (rxn04651_c0), EC 2.7.4.23
   Ribose 1,5-bisphosphate + ATP → ADP + H+ + PRPP  (cytosol)
   Genes: ESX36990.1

11. 6-Phospho-D-glucono-1,5-lactone lactonohydrolase (rxn01476_c0), EC 3.1.1.31
   6-phospho-D-glucono-1-5-lactone + H2O → H+ + 6-Phospho-D-gluconate  (cytosol)
   Genes: ESX37576.1

12. 6-Phospho-D-gluconate hydro-lyase(2-dehydro-3-deoxy-6-phospho-D-gluconate-forming) (rxn01477_c0), EC 4.2.1.12
   6-Phospho-D-gluconate → H2O + 2-Keto-3-deoxy-6-phosphogluconate  (cytosol)
   Genes: ESX37575.1

13. 2-dehydro-3-deoxy-D-gluconate-6-phosphate D-glyceraldehyde-3-phosphate-lyase (rxn03884_c0), EC 4.1.2.-, 4.1.2.14
   2-Keto-3-deoxy-6-phosphogluconate ⇌ Pyruvate + Glyceraldehyde3-phosphate  (cytosol)
   Genes: ESX39293.1

14. sedoheptulose-7-phosphate:D-glyceraldehyde-3-phosphate glyceronetransferase (rxn01333_c0), EC 2.2.1.2
   Glyceraldehyde3-phosphate + Sedoheptulose7-phosphate ⇌ D-fructose-6-phosphate + D-Erythrose4-phosphate  (cytosol)
   Genes: ESX34352.1

15. 2-deoxy-D-ribose-5-phosphate acetaldehyde-lyase (D-glyceraldehyde-3-phosphate-forming) (rxn00784_c0), EC 4.1.2.4
   deoxyribose-5-phosphate ⇌ Acetaldehyde + Glyceraldehyde3-phosphate  (cytosol)
   Genes: ESX37090.1

16. 6-Phospho-D-gluconate:NADP+ 2-oxidoreductase (decarboxylating) (rxn01115_c0), EC 1.1.1.351, 1.1.1.44
   NADP + 6-Phospho-D-gluconate → NADPH + CO2 + D-Ribulose5-phosphate  (cytosol)
   Genes: ESX34269.1

17. 6-Phospho-D-gluconate hydro-lyase(2-dehydro-3-deoxy-6-phospho-D-gluconate-forming) (rxn15296_c0), EC 4.2.1.12
   6-Phospho-D-gluconate → H2O + 2-Dehydro-3-deoxy-D-galactonate 6-phosphate  (cytosol)
   Genes: ESX37575.1

18. 2-Deoxy-D-ribose 1-phosphate 1,5-phosphomutase (rxn01986_c0), EC 5.4.2.7
   deoxyribose-1-phosphate ⇌ deoxyribose-5-phosphate  (cytosol)
   Genes: ESX37450.1

19. Deoxyribokinase (rxn01987_c0), EC 2.7.1.15
   ADP + H+ + deoxyribose-5-phosphate ⇌ Thyminose + ATP  (cytosol)
   Genes: ESX39749.1 or ESX33412.1 or ESX39523.1 or ESX31142.1 or ESX38938.1

20. D-Glucono-1,5-lactone lactonohydrolase (rxn01107_c0), EC 3.1.1.17
   Gluconolactone + H2O → H+ + GLCN  (cytosol)
   Genes: ESX36513.1 or ESX36514.1 or ESX34178.1 or ESX33469.1

21. D-gluconate hydro-lyase (2-dehydro-3-deoxy-D-gluconate-forming) (rxn01121_c0), EC 4.2.1.140, 4.2.1.39
   GLCN → 2-keto-3-deoxygluconate + H2O  (cytosol)
   Genes: ESX38775.1 or ESX39035.1 or ESX38776.1 or ESX38773.1

22. ATP:2-dehydro-3-deoxy-D-gluconate 6-phosphotransferase (rxn01123_c0), EC 2.7.1.178, 2.7.1.45
   ATP + 2-keto-3-deoxygluconate → ADP + H+ + 2-Keto-3-deoxy-6-phosphogluconate  (cytosol)
   Genes: ESX35299.1

23. ATP:D-Gluconate 6-phosphotransferase (rxn01275_c0), EC 2.7.1.12
   ATP + GLCN → ADP + H+ + 6-Phospho-D-gluconate  (cytosol)
   Genes: ESX38665.1